Terpenoid backbone biosynthesis in Porphyromonas gingivalis
Subsystem of 837.83 (emmamglass/PATHGENN), a genome-scale metabolic model of Porphyromonas gingivalis. It holds 11 reactions and 10 genes.
The model file names no subsystems; reactions are grouped by the subsystem or pathway that their identifiers have in BiGG, VMH, KEGG or MetaCyc, so a group may be only a fragment of its pathway.
Gene identifiers with a prefix, such as pgi:PG_0935, appear to be sequence matches in KEGG and can belong to other species.

1. Cdp-Me Kinase, EC 2.7.1.148
   4--cytidine5-diphospho-2-C-methyl-D-erythritol + ATP <-> 2-phospho-4--cytidine5-diphospho-2-C-methyl-D-erythritol + ADP + H+  (cytosol)
   Genes: pgi:PG_0935

2. (E)-4-hydroxy-3-methylbut-2-en-1-yl-diphosphate:oxidized ferredoxin, EC 1.17.7.1
   2-C-methyl-D-erythritol2-4-cyclodiphosphate + 2 H+ + 2 Reducedferredoxin <-> 1-Hydroxy-2-methyl-2-butenyl 4-diphosphate + H2O + 2 Oxidizedferredoxin  (cytosol)
   Genes: pgi:PG_0952

3. (E)-4-hydroxy-3-methylbut-2-en-1-yl diphosphate reductase, EC 1.17.1.2
   NADH + H+ + 1-Hydroxy-2-methyl-2-butenyl 4-diphosphate -> DMAPP + H2O + NAD  (cytosol)
   Genes: piv:NCTC13079_00754 or pgi:PG_0604 or pgi:PG_1503

4. (2E,6E)-farnesyl diphosphate synthetase, EC 2.5.1.1
   Isopentenyldiphosphate + DMAPP -> PPi + H+ + Geranyldiphosphate  (cytosol)
   Genes: pgi:PG_0784

5. (2E,6E)-farnesyl diphosphate synthase, EC 2.5.1.10
   Geranyldiphosphate + Isopentenyldiphosphate -> PPi + H+ + Farnesyldiphosphate  (cytosol)
   Genes: pgi:PG_0784

6. (2E,6E)-Farnesyl-Diphosphate:Isopentenyl-Diphosphate Farnesyltranstransferase (Adding 5 Isopentenyl Units), EC 2.5.1.90
   5 Isopentenyldiphosphate + Farnesyldiphosphate -> 5 PPi + 5 H+ + Farnesylfarnesylgeraniol  (cytosol)
   Genes: pgn:PGN_1943

7. Trans,Trans-Farnesyl-Diphosphate:Isopentenyl-Diphosphate Farnesyltranstransferase, EC 2.5.1.29
   Isopentenyldiphosphate + Farnesyldiphosphate -> Geranylgeranyl diphosphate + PPi + H+  (cytosol)
   Genes: pgi:PG_0784

8. (E)-4-hydroxy-3-methylbut-2-en-1-yl diphosphate reductase, EC 1.17.1.2
   NADPH + H+ + 1-Hydroxy-2-methyl-2-butenyl 4-diphosphate -> H2O + NADP + Isopentenyldiphosphate  (cytosol)
   Genes: piv:NCTC13079_00754 or pgi:PG_0604 or pgi:PG_1503

9. Di-Trans,Poly-Cis-Decaprenyl-Diphosphate:Isopentenyl-Diphosphate, EC 2.5.1.31
   trans,trans,cis-Geranylgeranyl diphosphate + 7 Isopentenyldiphosphate -> 7 PPi + 7 H+ + Bactoprenyl diphosphate  (cytosol)
   Genes: pgi:PG_0190

10. 2-C-methyl-D-erythritol 2,4-cyclodiphosphate synthase, EC 4.6.1.12
   CMP + 2-C-methyl-D-erythritol2-4-cyclodiphosphate -> 2-phospho-4--cytidine5-diphospho-2-C-methyl-D-erythritol  (cytosol)
   Genes: pgi:PG_0028

11. 1-Deoxy-D-xylulose-5-phosphate isomeroreductase, EC 1.1.1.267
   2-C-methyl-D-erythritol4-phosphate + NADP <-> NADPH + H+ + 1-deoxy-D-xylulose5-phosphate  (cytosol)
   Genes: pgi:PG_1364

Genes: pgi:PG_0935, pgn:PGN_1943, pgi:PG_0952, pgi:PG_0190, piv:NCTC13079_00754, pgi:PG_0604, pgi:PG_1503, pgi:PG_0028, pgi:PG_1364, pgi:PG_0784